Reactions with no subsystem in an organism or community that the file does not name (part 45 of 106)
Subsystem of modelKMX_PH20 (edkerk/pcSecYeastSpecies), a genome-scale metabolic model of an organism or community that the file does not name. It holds 17129 reactions and 738 genes.

9409. Mach_Ribosome_Assembly_Factors_complex_formation
   KLMA 20459 folding [cytoplasm] + KLMA 80367 folding [cytoplasm] + KLMA 60146 folding [cytoplasm] + KLMA 40422 folding [nucleus] + KLMA 40274 folding [cytoplasm] + KLMA 40503 folding [nucleus] + KLMA 20508 folding [nucleus] + KLMA 30479 folding [nucleus] + KLMA 40579 folding [nucleus] + KLMA 50356 folding [nucleus] + KLMA 10349 folding [nucleus] + KLMA 80126 folding [nucleus] + KLMA 80030 folding [nucleus] + KLMA 50424 folding [nucleus] + KLMA 40522 folding [nucleus] + KLMA 60122 folding [nucleus] + KLMA 50085 folding [nucleus] + KLMA 20147 folding [nucleus] + KLMA 20662 folding [nucleus] + KLMA 20126 folding [nucleus] + KLMA 20159 folding [nucleus] + KLMA 40228 folding [nucleus] + KLMA 10719 folding [cytoplasm] + KLMA 60153 folding [nucleus] + KLMA 10595 folding [cytoplasm] + KLMA 30549 folding [nucleus] + KLMA 50466 folding [cytoplasm] + KLMA 50616 folding [cytoplasm] + KLMA 70449 folding [nucleus] + KLMA 10031 folding [nucleus] + KLMA 30222 folding [nucleus] + KLMA 10721 folding [nucleus] + KLMA 30507 folding [nucleus] + KLMA 50208 folding [nucleus] + KLMA 50186 folding [nucleus] + KLMA 30219 folding [cytoplasm] + KLMA 10334 folding [nucleus] + KLMA 70238 folding [nucleus] + KLMA 70197 folding [nucleus] + KLMA 20128 folding [nucleus] + KLMA 30083 folding [nucleus] + KLMA 70290 folding [nucleus] + KLMA 10063 folding [nucleus] + KLMA 50291 folding [nucleus] + KLMA 10302 folding [nucleus] + KLMA 30548 folding [nucleus] + KLMA 30656 folding [nucleus] + KLMA 70284 folding [nucleus] + KLMA 60172 folding [nucleus] + KLMA 40328 folding [nucleus] + KLMA 60197 folding [nucleus] + KLMA 10418 folding [nucleus] + KLMA 40243 folding [nucleus] + KLMA 30307 folding [nucleus] + KLMA 10503 folding [cytoplasm] + KLMA 20482 folding [cytoplasm] + KLMA 80081 folding [cytoplasm] + KLMA 20437 folding [nucleus] + KLMA 40500 folding [nucleus] + KLMA 20760 folding [cytoplasm] + KLMA 20302 folding [nucleus] + KLMA 50072 folding [cytoplasm] + KLMA 70070 folding [cytoplasm] + KLMA 10262 folding [nucleus] + KLMA 20373 folding [nucleus] + KLMA 70380 folding [nucleus] + KLMA 80194 folding [nucleus] + KLMA 30493 folding [cytoplasm] + KLMA 80272 folding [nucleus] + KLMA 40619 folding [nucleus] + KLMA 80023 folding [nucleus] + KLMA 50378 folding [nucleus] + KLMA 30382 folding [nucleus] + KLMA 70414 folding [nucleus] + KLMA 20233 folding [nucleus] + KLMA 70417 folding [nucleus] + KLMA 20630 folding [nucleus] + KLMA 50445 folding [nucleus] + KLMA 20738 folding [nucleus] + KLMA 20320 folding [nucleus] + KLMA 50311 folding [nucleus] + KLMA 20192 folding [nucleus] + KLMA 60396 folding [nucleus] + KLMA 80170 folding [nucleus] + KLMA 40431 folding [nucleus] + KLMA 50385 folding [nucleus] + KLMA 60232 folding [nucleus] + KLMA 70235 folding [nucleus] + KLMA 20359 folding [nucleus] + KLMA 10199 folding [cytoplasm] + KLMA 40012 folding [nucleus] + KLMA 10791 folding [nucleus] + KLMA 70282 folding [nucleus] + KLMA 20683 folding [nucleus] + KLMA 50045 folding [nucleus] + KLMA 40432 folding [cytoplasm] + KLMA 40546 folding [nucleus] + KLMA 10275 folding [cytoplasm] + KLMA 20810 folding [cytoplasm] + KLMA 50057 folding [nucleus] + KLMA 40530 folding [cytoplasm] + KLMA 30060 folding [cytoplasm] + KLMA 50430 folding [nucleus] + KLMA 20682 folding [nucleus] + KLMA 30457 folding [cytoplasm] + KLMA 40168 folding [nucleus] + KLMA 30393 folding [nucleus] + KLMA 70362 folding [nucleus] + KLMA 50119 folding [nucleus] + KLMA 40369 folding [nucleus] + KLMA 70419 folding [cytoplasm] + KLMA 20409 folding [cytoplasm] + KLMA 70445 folding [nucleus] + KLMA 70415 folding [nucleus] + KLMA 10022 folding [nucleus] + KLMA 50618 folding [cytoplasm] + KLMA 20739 folding [nucleus] + KLMA 30190 folding [nucleus] + KLMA 40375 folding [nucleus] + KLMA 60062 folding [nucleus] + KLMA 20693 folding [nucleus] + KLMA 10484 folding [nucleus] + KLMA 70047 folding [nucleus] + KLMA 40444 folding [cytoplasm] + KLMA 10526 folding [cytoplasm] + KLMA 40011 folding [nucleus] + KLMA 80399 folding [nucleus] + KLMA 40302 folding [nucleus] + KLMA 20411 folding [nucleus] + KLMA 10085 folding [nucleus] + KLMA 40072 folding [nucleus] + KLMA 10388 folding [nucleus] + KLMA 30229 folding [nucleus] + KLMA 50487 folding [nucleus] + KLMA 60179 folding [nucleus] + KLMA 10209 folding [nucleus] + KLMA 40430 folding [nucleus] + KLMA 20139 folding [nucleus] + KLMA 20398 folding [nucleus] + KLMA 30511 folding [nucleus] + KLMA 60235 folding [cytoplasm] + KLMA 60277 folding [nucleus] + KLMA 10694 folding [cytoplasm] + KLMA 50146 folding [cytoplasm] + KLMA 30262 folding [cytoplasm] + KLMA 20525 folding [cytoplasm] + KLMA 40251 folding [nucleus] + KLMA 20051 folding [nucleus] + KLMA 20478 folding [nucleus] + KLMA 10405 folding [nucleus] + KLMA 70039 folding [nucleus] + KLMA 60136 folding [nucleus] + KLMA 40555 folding [nucleus] + KLMA 20173 folding [nucleus] + KLMA 60025 folding [cytoplasm] + KLMA 40465 folding [cytoplasm] => Mach_Ribosome_Assembly_Factors_complex[c] [cytoplasm]

9410. KLMA_10022 Misfolding
   KLMA 10022 folding => KLMA 10022 misfolding  (nucleus)

9411. KLMA_10022 Misfolding
   KLMA 10022 misfolding => KLMA 10022 subunit  (nucleus)

9412. KLMA_10031 folding into n
   KLMA 10031 peptide => KLMA 10031 folding  (nucleus)

9413. KLMA_10031 Misfolding
   KLMA 10031 folding => KLMA 10031 misfolding  (nucleus)

9414. KLMA_10031 Misfolding
   KLMA 10031 misfolding => KLMA 10031 subunit  (nucleus)

9415. KLMA 10063 M9 ERAD2B
   KLMA_10063_M9_misf => KLMA_10063_M9_misf_G1  (endoplasmic reticulum)

9416. KLMA 10063 M9 GPImisfoldII
   KLMA_10063_M9_misf_G3 => KLMA_10063_M9_misf_G4  (endoplasmic reticulum)

9417. KLMA_10063_M9_Survaliancecplx formation of misfoled protein_Yos9p_Hrd3p_Hrd1p_Usa1p_Der1p
   KLMA_10063_M9_misf_G4 => KLMA_10063_M9_misf_G5  (endoplasmic reticulum)

9418. KLMA_10063_degradation_misfolding_c
   KLMA 10063 misfolding => KLMA 10063 subunit  (cytoplasm)

9419. r_KLMA_10063_subunit_degradation
   395 ATP + 395 H2O + KLMA 10063 subunit => 395 H+ + 395 ADP + 395 phosphate + 6 L-glycine + 22 L-serine + 28 L-glutamate + 18 L-glutamine + 13 L-aspartate + 8 L-alanine + 16 L-asparagine + 15 L-arginine + 10 L-threonine + 4 L-cysteine + 2 L-tryptophan + 11 L-methionine + 32 L-leucine + 24 L-valine + 10 L-isoleucine + 35 L-lysine + 14 L-proline + 11 L-histidine + 18 L-phenylalanine + 8 L-tyrosine  (cytoplasm)

9420. KLMA 10063 M9 cycle accumulation
   KLMA_10063_M9_misf => KLMA_10063_M9_misf2  (endoplasmic reticulum)

9421. KLMA 10063 M8 GLNG Golgi N linked glycosylation I sec Och1p complex
   2 GDP-alpha-D-mannose[Golgi] + KLMA 10063 M8[Golgi] => 2 GDP[Golgi] + KLMA 10063 M8 GNG G1[Golgi]  (Golgi)

9422. KLMA 10063 M8 GLNG Golgi N linked glycosylation II sec MPOLI complex
   2 GDP-alpha-D-mannose[Golgi] + KLMA 10063 M8 GNG G1[Golgi] => 2 GDP[Golgi] + KLMA 10063 M8 GNG G2[Golgi]  (Golgi)

9423. KLMA 10063 M8 GLNG Golgi N linked glycosylation III sec MPoLII complex
   15.6 GDP-alpha-D-mannose[Golgi] + KLMA 10063 M8 GNG G2[Golgi] => 15.6 GDP[Golgi] + KLMA 10063 M8 GNG G3[Golgi]  (Golgi)

9424. KLMA 10063 M8 GLNG Golgi N linked glycosylation II sec Mnn1p Mnn2p Mnn5p complex
   2 GDP-alpha-D-mannose[Golgi] + KLMA 10063 M8 GNG G3[Golgi] => 2 GDP[Golgi] + KLMA 10063 M8 GNG G4[Golgi]  (Golgi)

9425. KLMA_10063_M8_GNG_G4 Mature
   KLMA 10063 M8 GNG G4[Golgi] => KLMA 10063 M8 GNG G4 mature[Golgi]  (Golgi)

9426. KLMA_10085 folding into n
   KLMA 10085 peptide => KLMA 10085 folding  (nucleus)

9427. KLMA_10085 Misfolding
   KLMA 10085 folding => KLMA 10085 misfolding  (nucleus)

9428. KLMA_10085 Misfolding
   KLMA 10085 misfolding => KLMA 10085 subunit  (nucleus)

9429. KLMA_10209 folding into n
   KLMA 10209 peptide => KLMA 10209 folding  (nucleus)

9430. KLMA_10209 Misfolding
   KLMA 10209 folding => KLMA 10209 misfolding  (nucleus)

9431. KLMA_10209 Misfolding
   KLMA 10209 misfolding => KLMA 10209 subunit  (nucleus)

9432. KLMA_10262 folding into n
   KLMA 10262 peptide => KLMA 10262 folding  (nucleus)

9433. KLMA_10262 Misfolding
   KLMA 10262 folding => KLMA 10262 misfolding  (nucleus)

9434. KLMA_10262 Misfolding
   KLMA 10262 misfolding => KLMA 10262 subunit  (nucleus)

9435. KLMA_10302 folding into n
   KLMA 10302 peptide => KLMA 10302 folding  (nucleus)

9436. KLMA_10302 Misfolding
   KLMA 10302 folding => KLMA 10302 misfolding  (nucleus)

9437. KLMA_10302 Misfolding
   KLMA 10302 misfolding => KLMA 10302 subunit  (nucleus)

9438. KLMA_10334 folding into n
   KLMA 10334 peptide => KLMA 10334 folding  (nucleus)

9439. KLMA_10334 Misfolding
   KLMA 10334 folding => KLMA 10334 misfolding  (nucleus)

9440. KLMA_10334 Misfolding
   KLMA 10334 misfolding => KLMA 10334 subunit  (nucleus)

9441. KLMA_10349 folding into n
   KLMA 10349 peptide => KLMA 10349 folding  (nucleus)

9442. KLMA_10349 Misfolding
   KLMA 10349 folding => KLMA 10349 misfolding  (nucleus)

9443. KLMA_10349 Misfolding
   KLMA 10349 misfolding => KLMA 10349 subunit  (nucleus)

9444. KLMA_10388 folding into n
   KLMA 10388 peptide => KLMA 10388 folding  (nucleus)

9445. KLMA_10388 Misfolding
   KLMA 10388 folding => KLMA 10388 misfolding  (nucleus)

9446. KLMA_10388 Misfolding
   KLMA 10388 misfolding => KLMA 10388 subunit  (nucleus)

9447. KLMA_10405 folding into n
   KLMA 10405 peptide => KLMA 10405 folding  (nucleus)

9448. KLMA_10405 Misfolding
   KLMA 10405 folding => KLMA 10405 misfolding  (nucleus)

9449. KLMA_10405 Misfolding
   KLMA 10405 misfolding => KLMA 10405 subunit  (nucleus)

9450. KLMA_10418 folding into n
   KLMA 10418 peptide => KLMA 10418 folding  (nucleus)

9451. KLMA_10418 Misfolding
   KLMA 10418 folding => KLMA 10418 misfolding  (nucleus)

9452. KLMA_10418 Misfolding
   KLMA 10418 misfolding => KLMA 10418 subunit  (nucleus)

9453. KLMA_10484 folding into n
   KLMA 10484 peptide => KLMA 10484 folding  (nucleus)

9454. KLMA_10484 Misfolding
   KLMA 10484 folding => KLMA 10484 misfolding  (nucleus)

9455. KLMA_10484 Misfolding
   KLMA 10484 misfolding => KLMA 10484 subunit  (nucleus)

9456. KLMA_10595_ERAD2B
   KLMA_10595_misf => KLMA_10595_misf_G1  (endoplasmic reticulum)

9457. KLMA_10595_ER no real function3
   KLMA_10595_misf_G1 => KLMA_10595_misf_G2  (endoplasmic reticulum)

9458. KLMA_10595_ER no real function4
   KLMA_10595_misf_G2 => KLMA_10595_misf_G3  (endoplasmic reticulum)

9459. KLMA 10595 GPImisfoldII
   KLMA_10595_misf_G3 => KLMA_10595_misf_G4  (endoplasmic reticulum)

9460. KLMA_10595_Survaliancecplx formation of misfoled protein_Yos9p_Hrd3p_Hrd1p_Usa1p_Der1p
   KLMA_10595_misf_G4 => KLMA_10595_misf_G5  (endoplasmic reticulum)

9461. KLMA 10595 ERAD sec Dsk2p Rad23p Uba1p complex
   KLMA 10595 misf G6 => KLMA 10595 misfolding  (cytoplasm)

9462. KLMA_10595_degradation_misfolding_c
   KLMA 10595 misfolding => KLMA 10595 subunit  (cytoplasm)

9463. r_KLMA_10595_subunit_degradation
   318 ATP + 318 H2O + KLMA 10595 subunit => 318 H+ + 318 ADP + 318 phosphate + 19 L-glycine + 17 L-serine + 17 L-glutamate + 14 L-glutamine + 13 L-aspartate + 19 L-alanine + 13 L-asparagine + 13 L-arginine + 20 L-threonine + 5 L-cysteine + 4 L-methionine + 27 L-leucine + 27 L-valine + 12 L-isoleucine + 2 L-lysine + 8 L-proline + 4 L-histidine + 6 L-phenylalanine + 6 L-tyrosine  (cytoplasm)

9464. KLMA_10595_cycle_accumulation
   KLMA_10595_misf => KLMA_10595_misf2  (endoplasmic reticulum)

9465. KLMA_10595 Mature
   KLMA_10595[Golgi] => KLMA 10595 mature[Golgi]  (Golgi)

9466. KLMA_10721 folding into n
   KLMA 10721 peptide => KLMA 10721 folding  (nucleus)

9467. KLMA_10721 Misfolding
   KLMA 10721 folding => KLMA 10721 misfolding  (nucleus)

9468. KLMA_10721 Misfolding
   KLMA 10721 misfolding => KLMA 10721 subunit  (nucleus)

9469. KLMA_10791 folding into n
   KLMA 10791 peptide => KLMA 10791 folding  (nucleus)

9470. KLMA_10791 Misfolding
   KLMA 10791 folding => KLMA 10791 misfolding  (nucleus)

9471. KLMA_10791 Misfolding
   KLMA 10791 misfolding => KLMA 10791 subunit  (nucleus)

9472. KLMA_20051 folding into n
   KLMA 20051 peptide => KLMA 20051 folding  (nucleus)

9473. KLMA_20051 Misfolding
   KLMA 20051 folding => KLMA 20051 misfolding  (nucleus)

9474. KLMA_20051 Misfolding
   KLMA 20051 misfolding => KLMA 20051 subunit  (nucleus)

9475. KLMA_20126 folding into n
   KLMA 20126 peptide => KLMA 20126 folding  (nucleus)

9476. KLMA_20126 Misfolding
   KLMA 20126 folding => KLMA 20126 misfolding  (nucleus)

9477. KLMA_20126 Misfolding
   KLMA 20126 misfolding => KLMA 20126 subunit  (nucleus)

9478. KLMA_20128 folding into n
   KLMA 20128 peptide => KLMA 20128 folding  (nucleus)

9479. KLMA_20128 Misfolding
   KLMA 20128 folding => KLMA 20128 misfolding  (nucleus)

9480. KLMA_20128 Misfolding
   KLMA 20128 misfolding => KLMA 20128 subunit  (nucleus)

9481. KLMA_20139 folding into n
   KLMA 20139 peptide => KLMA 20139 folding  (nucleus)

9482. KLMA_20139 Misfolding
   KLMA 20139 folding => KLMA 20139 misfolding  (nucleus)

9483. KLMA_20139 Misfolding
   KLMA 20139 misfolding => KLMA 20139 subunit  (nucleus)

9484. KLMA_20147 folding into n
   KLMA 20147 peptide => KLMA 20147 folding  (nucleus)

9485. KLMA_20147 Misfolding
   KLMA 20147 folding => KLMA 20147 misfolding  (nucleus)

9486. KLMA_20147 Misfolding
   KLMA 20147 misfolding => KLMA 20147 subunit  (nucleus)

9487. KLMA_20159 folding into n
   KLMA 20159 peptide => KLMA 20159 folding  (nucleus)

9488. KLMA_20159 Misfolding
   KLMA 20159 folding => KLMA 20159 misfolding  (nucleus)

9489. KLMA_20159 Misfolding
   KLMA 20159 misfolding => KLMA 20159 subunit  (nucleus)

9490. KLMA_20173 folding into n
   KLMA 20173 peptide => KLMA 20173 folding  (nucleus)

9491. KLMA_20173 Misfolding
   KLMA 20173 folding => KLMA 20173 misfolding  (nucleus)

9492. KLMA_20173 Misfolding
   KLMA 20173 misfolding => KLMA 20173 subunit  (nucleus)

9493. KLMA_20192 folding into n
   KLMA 20192 peptide => KLMA 20192 folding  (nucleus)

9494. KLMA_20192 Misfolding
   KLMA 20192 folding => KLMA 20192 misfolding  (nucleus)

9495. KLMA_20192 Misfolding
   KLMA 20192 misfolding => KLMA 20192 subunit  (nucleus)

9496. KLMA_20233 folding into n
   KLMA 20233 peptide => KLMA 20233 folding  (nucleus)

9497. KLMA_20233 Misfolding
   KLMA 20233 folding => KLMA 20233 misfolding  (nucleus)

9498. KLMA_20233 Misfolding
   KLMA 20233 misfolding => KLMA 20233 subunit  (nucleus)

9499. KLMA_20302 folding into n
   KLMA 20302 peptide => KLMA 20302 folding  (nucleus)

9500. KLMA_20302 Misfolding
   KLMA 20302 folding => KLMA 20302 misfolding  (nucleus)

9501. KLMA_20302 Misfolding
   KLMA 20302 misfolding => KLMA 20302 subunit  (nucleus)

9502. KLMA_20320 folding into n
   KLMA 20320 peptide => KLMA 20320 folding  (nucleus)

9503. KLMA_20320 Misfolding
   KLMA 20320 folding => KLMA 20320 misfolding  (nucleus)

9504. KLMA_20320 Misfolding
   KLMA 20320 misfolding => KLMA 20320 subunit  (nucleus)

9505. KLMA_20359 folding into n
   KLMA 20359 peptide => KLMA 20359 folding  (nucleus)

9506. KLMA_20359 Misfolding
   KLMA 20359 folding => KLMA 20359 misfolding  (nucleus)

9507. KLMA_20359 Misfolding
   KLMA 20359 misfolding => KLMA 20359 subunit  (nucleus)

9508. KLMA_20373 folding into n
   KLMA 20373 peptide => KLMA 20373 folding  (nucleus)

9509. KLMA_20373 Misfolding
   KLMA 20373 folding => KLMA 20373 misfolding  (nucleus)

9510. KLMA_20373 Misfolding
   KLMA 20373 misfolding => KLMA 20373 subunit  (nucleus)

9511. KLMA_20398 folding into n
   KLMA 20398 peptide => KLMA 20398 folding  (nucleus)

9512. KLMA_20398 Misfolding
   KLMA 20398 folding => KLMA 20398 misfolding  (nucleus)

9513. KLMA_20398 Misfolding
   KLMA 20398 misfolding => KLMA 20398 subunit  (nucleus)

9514. KLMA_20411 folding into n
   KLMA 20411 peptide => KLMA 20411 folding  (nucleus)

9515. KLMA_20411 Misfolding
   KLMA 20411 folding => KLMA 20411 misfolding  (nucleus)

9516. KLMA_20411 Misfolding
   KLMA 20411 misfolding => KLMA 20411 subunit  (nucleus)

9517. KLMA_20437 folding into n
   KLMA 20437 peptide => KLMA 20437 folding  (nucleus)

9518. KLMA_20437 Misfolding
   KLMA 20437 folding => KLMA 20437 misfolding  (nucleus)

9519. KLMA_20437 Misfolding
   KLMA 20437 misfolding => KLMA 20437 subunit  (nucleus)

9520. KLMA_20443 folding into n
   KLMA 20443 peptide => KLMA 20443 folding  (nucleus)

9521. KLMA_20443 Misfolding
   KLMA 20443 folding => KLMA 20443 misfolding  (nucleus)

9522. KLMA_20443 Misfolding
   KLMA 20443 misfolding => KLMA 20443 subunit  (nucleus)

9523. KLMA_20478 folding into n
   KLMA 20478 peptide => KLMA 20478 folding  (nucleus)

9524. KLMA_20478 Misfolding
   KLMA 20478 folding => KLMA 20478 misfolding  (nucleus)

9525. KLMA_20478 Misfolding
   KLMA 20478 misfolding => KLMA 20478 subunit  (nucleus)

9526. KLMA_20508 folding into n
   KLMA 20508 peptide => KLMA 20508 folding  (nucleus)

9527. KLMA_20508 Misfolding
   KLMA 20508 folding => KLMA 20508 misfolding  (nucleus)

9528. KLMA_20508 Misfolding
   KLMA 20508 misfolding => KLMA 20508 subunit  (nucleus)

9529. KLMA_20630 folding into n
   KLMA 20630 peptide => KLMA 20630 folding  (nucleus)

9530. KLMA_20630 Misfolding
   KLMA 20630 folding => KLMA 20630 misfolding  (nucleus)

9531. KLMA_20630 Misfolding
   KLMA 20630 misfolding => KLMA 20630 subunit  (nucleus)

9532. KLMA_20662 folding into n
   KLMA 20662 peptide => KLMA 20662 folding  (nucleus)

9533. KLMA_20662 Misfolding
   KLMA 20662 folding => KLMA 20662 misfolding  (nucleus)

9534. KLMA_20662 Misfolding
   KLMA 20662 misfolding => KLMA 20662 subunit  (nucleus)

9535. KLMA_20682 folding into n
   KLMA 20682 peptide => KLMA 20682 folding  (nucleus)

9536. KLMA_20682 Misfolding
   KLMA 20682 folding => KLMA 20682 misfolding  (nucleus)

9537. KLMA_20682 Misfolding
   KLMA 20682 misfolding => KLMA 20682 subunit  (nucleus)

9538. KLMA_20683 folding into n
   KLMA 20683 peptide => KLMA 20683 folding  (nucleus)

9539. KLMA_20683 Misfolding
   KLMA 20683 folding => KLMA 20683 misfolding  (nucleus)

9540. KLMA_20683 Misfolding
   KLMA 20683 misfolding => KLMA 20683 subunit  (nucleus)

9541. KLMA_20693 folding into n
   KLMA 20693 peptide => KLMA 20693 folding  (nucleus)

9542. KLMA_20693 Misfolding
   KLMA 20693 folding => KLMA 20693 misfolding  (nucleus)

9543. KLMA_20693 Misfolding
   KLMA 20693 misfolding => KLMA 20693 subunit  (nucleus)

9544. KLMA_20738 folding into n
   KLMA 20738 peptide => KLMA 20738 folding  (nucleus)

9545. KLMA_20738 Misfolding
   KLMA 20738 folding => KLMA 20738 misfolding  (nucleus)

9546. KLMA_20738 Misfolding
   KLMA 20738 misfolding => KLMA 20738 subunit  (nucleus)

9547. KLMA_20739 folding into n
   KLMA 20739 peptide => KLMA 20739 folding  (nucleus)

9548. KLMA_20739 Misfolding
   KLMA 20739 folding => KLMA 20739 misfolding  (nucleus)

9549. KLMA_20739 Misfolding
   KLMA 20739 misfolding => KLMA 20739 subunit  (nucleus)

9550. KLMA_30083 folding into n
   KLMA 30083 peptide => KLMA 30083 folding  (nucleus)

9551. KLMA_30083 Misfolding
   KLMA 30083 folding => KLMA 30083 misfolding  (nucleus)

9552. KLMA_30083 Misfolding
   KLMA 30083 misfolding => KLMA 30083 subunit  (nucleus)

9553. KLMA 30116 GPI G6 M9 ERAD2B
   KLMA_30116_GPI_G6_M9_misf => KLMA_30116_GPI_G6_M9_misf_G1  (endoplasmic reticulum)

9554. KLMA_30116_GPI_G6_M9_Survaliancecplx formation of misfoled protein_Yos9p_Hrd3p_Hrd1p_Usa1p_Der1p
   KLMA_30116_GPI_G6_M9_misf_G4 => KLMA_30116_GPI_G6_M9_misf_G5  (endoplasmic reticulum)

9555. KLMA_30116_degradation_misfolding_c
   KLMA 30116 misfolding => KLMA 30116 subunit  (cytoplasm)

9556. r_KLMA_30116_subunit_degradation
   257 ATP + 257 H2O + KLMA 30116 subunit => 257 H+ + 257 ADP + 257 phosphate + 15 L-glycine + 21 L-serine + 7 L-glutamate + 4 L-glutamine + 12 L-aspartate + 15 L-alanine + 10 L-asparagine + 10 L-arginine + 14 L-threonine + 3 L-cysteine + 6 L-tryptophan + 4 L-methionine + 18 L-leucine + 22 L-valine + 10 L-isoleucine + 9 L-lysine + 4 L-proline + 5 L-histidine + 7 L-phenylalanine + 3 L-tyrosine  (cytoplasm)

9557. KLMA 30116 GPI G6 M9 cycle accumulation
   KLMA_30116_GPI_G6_M9_misf => KLMA_30116_GPI_G6_M9_misf2  (endoplasmic reticulum)

9558. KLMA 30116 GPI G6 M8 GLNG Golgi N linked glycosylation I sec Och1p complex
   GDP-alpha-D-mannose[Golgi] + KLMA 30116 GPI G6 M8[Golgi] => GDP[Golgi] + KLMA 30116 GPI G6 M8 GNG G1[Golgi]  (Golgi)

9559. KLMA 30116 GPI G6 M8 GLNG Golgi N linked glycosylation II sec MPOLI complex
   GDP-alpha-D-mannose[Golgi] + KLMA 30116 GPI G6 M8 GNG G1[Golgi] => GDP[Golgi] + KLMA 30116 GPI G6 M8 GNG G2[Golgi]  (Golgi)

9560. KLMA 30116 GPI G6 M8 GLNG Golgi N linked glycosylation III sec MPoLII complex
   7.8 GDP-alpha-D-mannose[Golgi] + KLMA 30116 GPI G6 M8 GNG G2[Golgi] => 7.8 GDP[Golgi] + KLMA 30116 GPI G6 M8 GNG G3[Golgi]  (Golgi)

9561. KLMA 30116 GPI G6 M8 GLNG Golgi N linked glycosylation II sec Mnn1p Mnn2p Mnn5p complex
   GDP-alpha-D-mannose[Golgi] + KLMA 30116 GPI G6 M8 GNG G3[Golgi] => GDP[Golgi] + KLMA 30116 GPI G6 M8 GNG G4[Golgi]  (Golgi)

9562. KLMA_30116_GPI_G6_M8_GNG_G4 Mature
   KLMA 30116 GPI G6 M8 GNG G4[Golgi] => KLMA 30116 GPI G6 M8 GNG G4 mature[Golgi]  (Golgi)

9563. KLMA_30128 folding into n
   KLMA 30128 peptide => KLMA 30128 folding  (nucleus)

9564. KLMA_30128 Misfolding
   KLMA 30128 folding => KLMA 30128 misfolding  (nucleus)

9565. KLMA_30128 Misfolding
   KLMA 30128 misfolding => KLMA 30128 subunit  (nucleus)

9566. KLMA_30190 folding into n
   KLMA 30190 peptide => KLMA 30190 folding  (nucleus)

9567. KLMA_30190 Misfolding
   KLMA 30190 folding => KLMA 30190 misfolding  (nucleus)

9568. KLMA_30190 Misfolding
   KLMA 30190 misfolding => KLMA 30190 subunit  (nucleus)

9569. KLMA_30222 folding into n
   KLMA 30222 peptide => KLMA 30222 folding  (nucleus)

9570. KLMA_30222 Misfolding
   KLMA 30222 folding => KLMA 30222 misfolding  (nucleus)

9571. KLMA_30222 Misfolding
   KLMA 30222 misfolding => KLMA 30222 subunit  (nucleus)

9572. KLMA_30229 folding into n
   KLMA 30229 peptide => KLMA 30229 folding  (nucleus)

9573. KLMA_30229 Misfolding
   KLMA 30229 folding => KLMA 30229 misfolding  (nucleus)

9574. KLMA_30229 Misfolding
   KLMA 30229 misfolding => KLMA 30229 subunit  (nucleus)

9575. KLMA_30307 folding into n
   KLMA 30307 peptide => KLMA 30307 folding  (nucleus)

9576. KLMA_30307 Misfolding
   KLMA 30307 folding => KLMA 30307 misfolding  (nucleus)

9577. KLMA_30307 Misfolding
   KLMA 30307 misfolding => KLMA 30307 subunit  (nucleus)

9578. KLMA_30382 folding into n
   KLMA 30382 peptide => KLMA 30382 folding  (nucleus)

9579. KLMA_30382 Misfolding
   KLMA 30382 folding => KLMA 30382 misfolding  (nucleus)

9580. KLMA_30382 Misfolding
   KLMA 30382 misfolding => KLMA 30382 subunit  (nucleus)

9581. KLMA_30393 folding into n
   KLMA 30393 peptide => KLMA 30393 folding  (nucleus)

9582. KLMA_30393 Misfolding
   KLMA 30393 folding => KLMA 30393 misfolding  (nucleus)

9583. KLMA_30393 Misfolding
   KLMA 30393 misfolding => KLMA 30393 subunit  (nucleus)

9584. KLMA_30479 folding into n
   KLMA 30479 peptide => KLMA 30479 folding  (nucleus)

9585. KLMA_30479 Misfolding
   KLMA 30479 folding => KLMA 30479 misfolding  (nucleus)

9586. KLMA_30479 Misfolding
   KLMA 30479 misfolding => KLMA 30479 subunit  (nucleus)

9587. KLMA_30507 folding into n
   KLMA 30507 peptide => KLMA 30507 folding  (nucleus)

9588. KLMA_30507 Misfolding
   KLMA 30507 folding => KLMA 30507 misfolding  (nucleus)

9589. KLMA_30507 Misfolding
   KLMA 30507 misfolding => KLMA 30507 subunit  (nucleus)

9590. KLMA_30511 folding into n
   KLMA 30511 peptide => KLMA 30511 folding  (nucleus)

9591. KLMA_30511 Misfolding
   KLMA 30511 folding => KLMA 30511 misfolding  (nucleus)

9592. KLMA_30511 Misfolding
   KLMA 30511 misfolding => KLMA 30511 subunit  (nucleus)

9593. KLMA_30548 folding into n
   KLMA 30548 peptide => KLMA 30548 folding  (nucleus)

9594. KLMA_30548 Misfolding
   KLMA 30548 folding => KLMA 30548 misfolding  (nucleus)

9595. KLMA_30548 Misfolding
   KLMA 30548 misfolding => KLMA 30548 subunit  (nucleus)

9596. KLMA_30549 folding into n
   KLMA 30549 peptide => KLMA 30549 folding  (nucleus)

9597. KLMA_30549 Misfolding
   KLMA 30549 folding => KLMA 30549 misfolding  (nucleus)

9598. KLMA_30549 Misfolding
   KLMA 30549 misfolding => KLMA 30549 subunit  (nucleus)

9599. KLMA_30656 folding into n
   KLMA 30656 peptide => KLMA 30656 folding  (nucleus)

9600. KLMA_30656 Misfolding
   KLMA 30656 folding => KLMA 30656 misfolding  (nucleus)

9601. KLMA_30656 Misfolding
   KLMA 30656 misfolding => KLMA 30656 subunit  (nucleus)

9602. KLMA_40011 folding into n
   KLMA 40011 peptide => KLMA 40011 folding  (nucleus)

9603. KLMA_40011 Misfolding
   KLMA 40011 folding => KLMA 40011 misfolding  (nucleus)

9604. KLMA_40011 Misfolding
   KLMA 40011 misfolding => KLMA 40011 subunit  (nucleus)

9605. KLMA_40012 folding into n
   KLMA 40012 peptide => KLMA 40012 folding  (nucleus)

9606. KLMA_40012 Misfolding
   KLMA 40012 folding => KLMA 40012 misfolding  (nucleus)

9607. KLMA_40012 Misfolding
   KLMA 40012 misfolding => KLMA 40012 subunit  (nucleus)

9608. KLMA_40072 folding into n
   KLMA 40072 peptide => KLMA 40072 folding  (nucleus)

9609. KLMA_40072 Misfolding
   KLMA 40072 folding => KLMA 40072 misfolding  (nucleus)

9610. KLMA_40072 Misfolding
   KLMA 40072 misfolding => KLMA 40072 subunit  (nucleus)

9611. KLMA_40168 folding into n
   KLMA 40168 peptide => KLMA 40168 folding  (nucleus)

9612. KLMA_40168 Misfolding
   KLMA 40168 folding => KLMA 40168 misfolding  (nucleus)

9613. KLMA_40168 Misfolding
   KLMA 40168 misfolding => KLMA 40168 subunit  (nucleus)

9614. KLMA_40228 folding into n
   KLMA 40228 peptide => KLMA 40228 folding  (nucleus)

9615. KLMA_40228 Misfolding
   KLMA 40228 folding => KLMA 40228 misfolding  (nucleus)

9616. KLMA_40228 Misfolding
   KLMA 40228 misfolding => KLMA 40228 subunit  (nucleus)

9617. KLMA_40243 folding into n
   KLMA 40243 peptide => KLMA 40243 folding  (nucleus)

9618. KLMA_40243 Misfolding
   KLMA 40243 folding => KLMA 40243 misfolding  (nucleus)

9619. KLMA_40243 Misfolding
   KLMA 40243 misfolding => KLMA 40243 subunit  (nucleus)

9620. KLMA_40251 folding into n
   KLMA 40251 peptide => KLMA 40251 folding  (nucleus)

9621. KLMA_40251 Misfolding
   KLMA 40251 folding => KLMA 40251 misfolding  (nucleus)

9622. KLMA_40251 Misfolding
   KLMA 40251 misfolding => KLMA 40251 subunit  (nucleus)

9623. KLMA_40302 folding into n
   KLMA 40302 peptide => KLMA 40302 folding  (nucleus)

9624. KLMA_40302 Misfolding
   KLMA 40302 folding => KLMA 40302 misfolding  (nucleus)

9625. KLMA_40302 Misfolding
   KLMA 40302 misfolding => KLMA 40302 subunit  (nucleus)

9626. KLMA_40328 folding into n
   KLMA 40328 peptide => KLMA 40328 folding  (nucleus)

9627. KLMA_40328 Misfolding
   KLMA 40328 folding => KLMA 40328 misfolding  (nucleus)

9628. KLMA_40328 Misfolding
   KLMA 40328 misfolding => KLMA 40328 subunit  (nucleus)

9629. KLMA_40369 folding into n
   KLMA 40369 peptide => KLMA 40369 folding  (nucleus)

9630. KLMA_40369 Misfolding
   KLMA 40369 folding => KLMA 40369 misfolding  (nucleus)

9631. KLMA_40369 Misfolding
   KLMA 40369 misfolding => KLMA 40369 subunit  (nucleus)

9632. KLMA_40375 folding into n
   KLMA 40375 peptide => KLMA 40375 folding  (nucleus)

9633. KLMA_40375 Misfolding
   KLMA 40375 folding => KLMA 40375 misfolding  (nucleus)

9634. KLMA_40375 Misfolding
   KLMA 40375 misfolding => KLMA 40375 subunit  (nucleus)

9635. KLMA_40422 folding into n
   KLMA 40422 peptide => KLMA 40422 folding  (nucleus)

9636. KLMA_40422 Misfolding
   KLMA 40422 folding => KLMA 40422 misfolding  (nucleus)

9637. KLMA_40422 Misfolding
   KLMA 40422 misfolding => KLMA 40422 subunit  (nucleus)

9638. KLMA_40430 folding into n
   KLMA 40430 peptide => KLMA 40430 folding  (nucleus)

9639. KLMA_40430 Misfolding
   KLMA 40430 folding => KLMA 40430 misfolding  (nucleus)

9640. KLMA_40430 Misfolding
   KLMA 40430 misfolding => KLMA 40430 subunit  (nucleus)

9641. KLMA_40431 folding into n
   KLMA 40431 peptide => KLMA 40431 folding  (nucleus)

9642. KLMA_40431 Misfolding
   KLMA 40431 folding => KLMA 40431 misfolding  (nucleus)

9643. KLMA_40431 Misfolding
   KLMA 40431 misfolding => KLMA 40431 subunit  (nucleus)

9644. KLMA_40435 folding into n
   KLMA 40435 peptide => KLMA 40435 folding  (nucleus)

9645. KLMA_40435 Misfolding
   KLMA 40435 folding => KLMA 40435 misfolding  (nucleus)

9646. KLMA_40435 Misfolding
   KLMA 40435 misfolding => KLMA 40435 subunit  (nucleus)

9647. KLMA_40500 folding into n
   KLMA 40500 peptide => KLMA 40500 folding  (nucleus)

9648. KLMA_40500 Misfolding
   KLMA 40500 folding => KLMA 40500 misfolding  (nucleus)

9649. KLMA_40500 Misfolding
   KLMA 40500 misfolding => KLMA 40500 subunit  (nucleus)

9650. KLMA_40503 folding into n
   KLMA 40503 peptide => KLMA 40503 folding  (nucleus)

9651. KLMA_40503 Misfolding
   KLMA 40503 folding => KLMA 40503 misfolding  (nucleus)

9652. KLMA_40503 Misfolding
   KLMA 40503 misfolding => KLMA 40503 subunit  (nucleus)

9653. KLMA 40522 OG M1 M9 ERAD2B
   KLMA_40522_OG_M1_M9_misf => KLMA_40522_OG_M1_M9_misf_G1  (endoplasmic reticulum)

9654. KLMA 40522 OG M1 M9 GPImisfoldII
   KLMA_40522_OG_M1_M9_misf_G3 => KLMA_40522_OG_M1_M9_misf_G4  (endoplasmic reticulum)

9655. KLMA_40522_OG_M1_M9_Survaliancecplx formation of misfoled protein_Yos9p_Hrd3p_Hrd1p_Usa1p_Der1p
   KLMA_40522_OG_M1_M9_misf_G4 => KLMA_40522_OG_M1_M9_misf_G5  (endoplasmic reticulum)

9656. KLMA_40522_degradation_misfolding_c
   KLMA 40522 misfolding => KLMA 40522 subunit  (cytoplasm)

9657. r_KLMA_40522_subunit_degradation
   1196 ATP + 1196 H2O + KLMA 40522 subunit => 1196 H+ + 1196 ADP + 1196 phosphate + 70 L-glycine + 88 L-serine + 45 L-glutamate + 29 L-glutamine + 58 L-aspartate + 57 L-alanine + 59 L-asparagine + 43 L-arginine + 58 L-threonine + 8 L-cysteine + 10 L-tryptophan + 10 L-methionine + 83 L-leucine + 61 L-valine + 61 L-isoleucine + 63 L-lysine + 26 L-proline + 21 L-histidine + 49 L-phenylalanine + 22 L-tyrosine  (cytoplasm)

9658. KLMA 40522 OG M1 M9 cycle accumulation
   KLMA_40522_OG_M1_M9_misf => KLMA_40522_OG_M1_M9_misf2  (endoplasmic reticulum)

9659. KLMA 40522 OG M1 M8 GLNG Golgi N linked glycosylation I sec Och1p complex
   2 GDP-alpha-D-mannose[Golgi] + KLMA 40522 OG M1 M8[Golgi] => 2 GDP[Golgi] + KLMA 40522 OG M1 M8 GNG G1[Golgi]  (Golgi)

9660. KLMA 40522 OG M1 M8 GLNG Golgi N linked glycosylation II sec MPOLI complex
   2 GDP-alpha-D-mannose[Golgi] + KLMA 40522 OG M1 M8 GNG G1[Golgi] => 2 GDP[Golgi] + KLMA 40522 OG M1 M8 GNG G2[Golgi]  (Golgi)

9661. KLMA 40522 OG M1 M8 GLNG Golgi N linked glycosylation III sec MPoLII complex
   15.6 GDP-alpha-D-mannose[Golgi] + KLMA 40522 OG M1 M8 GNG G2[Golgi] => 15.6 GDP[Golgi] + KLMA 40522 OG M1 M8 GNG G3[Golgi]  (Golgi)

9662. KLMA 40522 OG M1 M8 GLNG Golgi N linked glycosylation II sec Mnn1p Mnn2p Mnn5p complex
   2 GDP-alpha-D-mannose[Golgi] + KLMA 40522 OG M1 M8 GNG G3[Golgi] => 2 GDP[Golgi] + KLMA 40522 OG M1 M8 GNG G4[Golgi]  (Golgi)

9663. KLMA 40522 OG M1 M8 GNG G4 GLOG Golgi O linked manosylation I sec Kre2p ktr1p ktr3p complex
   3 GDP-alpha-D-mannose[Golgi] + KLMA 40522 OG M1 M8 GNG G4[Golgi] => 3 GDP[Golgi] + KLMA 40522 OG M1 M8 GNG G4 GOG G1[Golgi]  (Golgi)

9664. KLMA 40522 OG M1 M8 GNG G4 GLOG Golgi O linked manosylation II sec Mnn1p complex
   2 GDP-alpha-D-mannose[Golgi] + KLMA 40522 OG M1 M8 GNG G4 GOG G1[Golgi] => 2 GDP[Golgi] + KLMA 40522 OG M1 M8 GNG G4 GOG G2[Golgi]  (Golgi)

9665. KLMA_40522_OG_M1_M8_GNG_G4_GOG_G2 Mature
   KLMA 40522 OG M1 M8 GNG G4 GOG G2[Golgi] => KLMA 40522 OG M1 M8 GNG G4 GOG G2 mature[Golgi]  (Golgi)

9666. KLMA_40546 folding into n
   KLMA 40546 peptide => KLMA 40546 folding  (nucleus)

9667. KLMA_40546 Misfolding
   KLMA 40546 folding => KLMA 40546 misfolding  (nucleus)

9668. KLMA_40546 Misfolding
   KLMA 40546 misfolding => KLMA 40546 subunit  (nucleus)

9669. KLMA_40555 folding into n
   KLMA 40555 peptide => KLMA 40555 folding  (nucleus)

9670. KLMA_40555 Misfolding
   KLMA 40555 folding => KLMA 40555 misfolding  (nucleus)

9671. KLMA_40555 Misfolding
   KLMA 40555 misfolding => KLMA 40555 subunit  (nucleus)

9672. KLMA_40579 folding into n
   KLMA 40579 peptide => KLMA 40579 folding  (nucleus)

9673. KLMA_40579 Misfolding
   KLMA 40579 folding => KLMA 40579 misfolding  (nucleus)

9674. KLMA_40579 Misfolding
   KLMA 40579 misfolding => KLMA 40579 subunit  (nucleus)

9675. KLMA_40607 folding into n
   KLMA 40607 peptide => KLMA 40607 folding  (nucleus)

9676. Mach_Ribosome_complex_formation
   KLMA 80365 folding [cytoplasm] + KLMA 80222 folding [cytoplasm] + KLMA 10786 folding [cytoplasm] + KLMA 60438 folding [cytoplasm] + KLMA 40482 folding [cytoplasm] + KLMA 20442 folding [cytoplasm] + KLMA 20742 folding [cytoplasm] + KLMA 70068 folding [cytoplasm] + KLMA 40189 folding [cytoplasm] + KLMA 40415 folding [cytoplasm] + KLMA 20091 folding [cytoplasm] + KLMA 20492 folding [cytoplasm] + KLMA 50210 folding [cytoplasm] + KLMA 40405 folding [cytoplasm] + KLMA 70297 folding [cytoplasm] + KLMA 50262 folding [cytoplasm] + KLMA 60313 folding [cytoplasm] + KLMA 20268 folding [cytoplasm] + KLMA 40577 folding [cytoplasm] + KLMA 40581 folding [cytoplasm] + KLMA 10700 folding [cytoplasm] + KLMA 20356 folding [cytoplasm] + KLMA 50264 folding [cytoplasm] + KLMA 40094 folding [cytoplasm] + KLMA 50008 folding [cytoplasm] + KLMA 50288 folding [cytoplasm] + KLMA 50170 folding [cytoplasm] + KLMA 60069 folding [cytoplasm] + KLMA 20590 folding [cytoplasm] + KLMA 20355 folding [cytoplasm] + KLMA 60491 folding [cytoplasm] + KLMA 10702 folding [cytoplasm] + KLMA 50200 folding [cytoplasm] + KLMA 80096 folding [cytoplasm] + KLMA 60540 folding [cytoplasm] + KLMA 80413 folding [cytoplasm] + KLMA 40443 folding [cytoplasm] + KLMA 20762 folding [cytoplasm] + KLMA 50559 folding [nucleus] + KLMA 30712 folding [cytoplasm] + KLMA 50245 folding [cytoplasm] + KLMA 40607 folding [nucleus] + KLMA 40039 folding [cytoplasm] + KLMA 10083 folding [cytoplasm] + KLMA 60504 folding [cytoplasm] + KLMA 70190 folding [cytoplasm] + KLMA 20783 folding [cytoplasm] + KLMA 70149 folding [cytoplasm] + KLMA 40452 folding [cytoplasm] + KLMA 20053 folding [cytoplasm] + KLMA 30264 folding [cytoplasm] + 2 KLMA 50473 folding [cytoplasm] + KLMA 50474 folding [cytoplasm] + KLMA 20403 folding [cytoplasm] + KLMA 20558 folding [cytoplasm] + KLMA 50194 folding [cytoplasm] + KLMA 40393 folding [cytoplasm] + KLMA 20054 folding [cytoplasm] + KLMA 70155 folding [cytoplasm] + KLMA 20495 folding [cytoplasm] + KLMA 10769 folding [cytoplasm] + KLMA 20318 folding [cytoplasm] + KLMA 40558 folding [cytoplasm] + KLMA 70358 folding [cytoplasm] + KLMA 10376 folding [cytoplasm] + KLMA 60532 folding [cytoplasm] + KLMA 40080 folding [cytoplasm] + KLMA 30066 folding [cytoplasm] + KLMA 10701 folding [cytoplasm] + KLMA 30664 folding [cytoplasm] + KLMA 20339 folding [cytoplasm] + KLMA 70037 folding [cytoplasm] + KLMA 30116 folding [cytoplasm] + KLMA 30115 folding [cytoplasm] => Mach_Ribosome_complex[c] [cytoplasm]

9677. KLMA_40607 Misfolding
   KLMA 40607 folding => KLMA 40607 misfolding  (nucleus)

9678. KLMA_40607 Misfolding
   KLMA 40607 misfolding => KLMA 40607 subunit  (nucleus)

9679. KLMA_40619 folding into n
   KLMA 40619 peptide => KLMA 40619 folding  (nucleus)

9680. KLMA_40619 Misfolding
   KLMA 40619 folding => KLMA 40619 misfolding  (nucleus)

9681. KLMA_40619 Misfolding
   KLMA 40619 misfolding => KLMA 40619 subunit  (nucleus)

9682. KLMA_50045 folding into n
   KLMA 50045 peptide => KLMA 50045 folding  (nucleus)

9683. KLMA_50045 Misfolding
   KLMA 50045 folding => KLMA 50045 misfolding  (nucleus)

9684. KLMA_50045 Misfolding
   KLMA 50045 misfolding => KLMA 50045 subunit  (nucleus)

9685. KLMA_50057 folding into n
   KLMA 50057 peptide => KLMA 50057 folding  (nucleus)

9686. KLMA_50057 Misfolding
   KLMA 50057 folding => KLMA 50057 misfolding  (nucleus)

9687. KLMA_50057 Misfolding
   KLMA 50057 misfolding => KLMA 50057 subunit  (nucleus)

9688. KLMA_50085 folding into n
   KLMA 50085 peptide => KLMA 50085 folding  (nucleus)

9689. KLMA_50085 Misfolding
   KLMA 50085 folding => KLMA 50085 misfolding  (nucleus)

9690. KLMA_50085 Misfolding
   KLMA 50085 misfolding => KLMA 50085 subunit  (nucleus)

9691. KLMA_50119 folding into n
   KLMA 50119 peptide => KLMA 50119 folding  (nucleus)

9692. KLMA_50119 Misfolding
   KLMA 50119 folding => KLMA 50119 misfolding  (nucleus)

9693. KLMA_50119 Misfolding
   KLMA 50119 misfolding => KLMA 50119 subunit  (nucleus)

9694. KLMA_50186 folding into n
   KLMA 50186 peptide => KLMA 50186 folding  (nucleus)

9695. KLMA_50186 Misfolding
   KLMA 50186 folding => KLMA 50186 misfolding  (nucleus)

9696. KLMA_50186 Misfolding
   KLMA 50186 misfolding => KLMA 50186 subunit  (nucleus)

9697. KLMA 50194 M9 ERAD2B
   KLMA_50194_M9_misf => KLMA_50194_M9_misf_G1  (endoplasmic reticulum)

9698. KLMA 50194 M9 GPImisfoldII
   KLMA_50194_M9_misf_G3 => KLMA_50194_M9_misf_G4  (endoplasmic reticulum)

9699. KLMA_50194_M9_Survaliancecplx formation of misfoled protein_Yos9p_Hrd3p_Hrd1p_Usa1p_Der1p
   KLMA_50194_M9_misf_G4 => KLMA_50194_M9_misf_G5  (endoplasmic reticulum)

9700. KLMA_50194_degradation_misfolding_c
   KLMA 50194 misfolding => KLMA 50194 subunit  (cytoplasm)

9701. r_KLMA_50194_subunit_degradation
   174 ATP + 174 H2O + KLMA 50194 subunit => 174 H+ + 174 ADP + 174 phosphate + 6 L-glycine + 13 L-serine + 7 L-glutamate + 4 L-glutamine + 7 L-aspartate + 8 L-alanine + 3 L-asparagine + 11 L-arginine + 6 L-threonine + L-methionine + 11 L-leucine + 14 L-valine + 8 L-isoleucine + 18 L-lysine + 6 L-proline + 2 L-histidine + 7 L-phenylalanine + 3 L-tyrosine  (cytoplasm)

9702. KLMA 50194 M9 cycle accumulation
   KLMA_50194_M9_misf => KLMA_50194_M9_misf2  (endoplasmic reticulum)

9703. KLMA 50194 M8 GLNG Golgi N linked glycosylation I sec Och1p complex
   GDP-alpha-D-mannose[Golgi] + KLMA 50194 M8[Golgi] => GDP[Golgi] + KLMA 50194 M8 GNG G1[Golgi]  (Golgi)

9704. KLMA 50194 M8 GLNG Golgi N linked glycosylation II sec MPOLI complex
   GDP-alpha-D-mannose[Golgi] + KLMA 50194 M8 GNG G1[Golgi] => GDP[Golgi] + KLMA 50194 M8 GNG G2[Golgi]  (Golgi)

9705. KLMA 50194 M8 GLNG Golgi N linked glycosylation III sec MPoLII complex
   7.8 GDP-alpha-D-mannose[Golgi] + KLMA 50194 M8 GNG G2[Golgi] => 7.8 GDP[Golgi] + KLMA 50194 M8 GNG G3[Golgi]  (Golgi)